Path2Models BMID000000140560: Isoquinoline alkaloid biosynthesis
Organism: Geobacillus thermoleovorans CCB_US3_UF5
2 reactions and 2 genes.
The model assigns no subsystems; reactions are grouped by the KEGG pathway of their KEGG reaction, so a group may be only a fragment of its pathway. Arrows are two-way because the pipeline did not curate directions.

- 2-oxoglutarate + L-tyrosine zwitterion <=> 3-(4-hydroxyphenyl)pyruvate + L-glutamate in the intracellular. L-tyrosine:2-oxoglutarate aminotransferase (EC 2.6.1.1, 2.6.1.5, 2.6.1.57, 2.6.1.9), encoded by GTCCBUS3UF5_24590 or GTCCBUS3UF5_24850.
- H(+) + H2O + dioxygen + L-tyrosine zwitterion <=> H(+) + NH4(+) + 3-(4-hydroxyphenyl)pyruvate + hydrogen peroxide in the intracellular. L-Tyrosine:oxygen oxidoreductase (deaminating) (EC 1.4.3.2), encoded by GTCCBUS3UF5_24590 or GTCCBUS3UF5_24850.